One subsystem of Streptococcus_ratti_FA-1_=_DSM_20564_SEED_model (opencobra/COBRA.papers), a genome-scale metabolic model of Streptococcus ratti: 54 reactions and 32 genes.
The model file names no subsystems; reactions are grouped by the subsystem or pathway that their identifiers have in BiGG, VMH, KEGG or MetaCyc, so a group may be only a fragment of its pathway.

reaction | equation | compartment | EC | gene rule | PMID
ATP:CMP phosphotransferase | ATP + CMP + H+ <-> ADP + CDP | cytosol_0 | 2.7.4.14, 2.7.4.25 | SRA_RS03590 | -
2'-Deoxycytidine diphosphate:oxidized-thioredoxin 2'-oxidoreductase | CDP + trdrd -> H2O + dCDP + trdox | cytosol_0 | 1.17.4.1 | SRA_RS00045 and SRA_RS06840 and SRA_RS06835 | -
ATP dCMP phosphotransferase | ATP + H+ + dCMP <-> ADP + dCDP | cytosol_0 | 2.7.4.14, 2.7.4.25 | SRA_RS03590 | -
dCTP:cytidine 5'-phosphotransferase | dCTP + Cytidine <-> CMP + H+ + dCDP | cytosol_0 | 2.7.1.48 | SRA_RS06770 | -
dCTP:uridine 5'-phosphotransferase | Uridine + dCTP <-> H+ + UMP + dCDP | cytosol_0 | 2.7.1.48 | SRA_RS06770 | -
dATP:uridine 5'-phosphotransferase | dATP + Uridine <-> H+ + UMP + dADP | cytosol_0 | 2.7.1.48 | SRA_RS06770 | -
dTTP:uridine 5'-phosphotransferase | Uridine + TTP <-> H+ + UMP + dTDP | cytosol_0 | 2.7.1.48 | SRA_RS06770 | -
Uridine 5'-monophosphate phosphohydrolase | H2O + UMP -> Phosphate + Uridine | cytosol_0 | 3.1.3.5 | SRA_RS05600 | -
UTP:uridine 5'-phosphotransferase | UTP + Uridine <-> UDP + H+ + UMP | cytosol_0 | 2.7.1.48 | SRA_RS06770 | -
dGTP:uridine 5'-phosphotransferase | dGTP + Uridine <-> H+ + UMP + dGDP | cytosol_0 | 2.7.1.48 | SRA_RS06770 | -
GTP:uridine 5'-phosphotransferase | GTP + Uridine <-> GDP + H+ + UMP | cytosol_0 | 2.7.1.48 | SRA_RS06770 | -
ATP:uridine 5'-phosphotransferase | ATP + Uridine <-> ADP + H+ + UMP | cytosol_0 | 2.7.1.48 | SRA_RS06770 | -
dUTP:uridine 5'-phosphotransferase | Uridine + dUTP <-> H+ + UMP + dUDP | cytosol_0 | 2.7.1.48 | SRA_RS06770 | -
ITP:uridine 5'-phosphotransferase | ITP + Uridine <-> H+ + IDP + UMP | cytosol_0 | 2.7.1.48 | SRA_RS06770 | -
ITP:cytidine 5'-phosphotransferase | ITP + Cytidine <-> CMP + H+ + IDP | cytosol_0 | 2.7.1.48 | SRA_RS03590 | -
ATP UMP phosphotransferase | UMP + ATP + H+ -> UDP + ADP | cytosol_0 | 2.7.4.14, 2.7.4.22, 2.7.4.4 | unknown gene | -
dUTP:cytidine 5'-phosphotransferase | dUTP + Cytidine <-> CMP + H+ + dUDP | cytosol_0 | 2.7.1.48 | SRA_RS06770 | -
dGTP:cytidine 5'-phosphotransferase | dGTP + Cytidine <-> CMP + H+ + dGDP | cytosol_0 | 2.7.1.48 | SRA_RS06770 | -
Uridine phosphate alpha D ribosyltransferase | Phosphate + Uridine <-> Uracil + Ribose 1-phosphate | cytosol_0 | 2.4.2.2, 2.4.2.3 | SRA_RS05240 | -
uracil hydro lyase adding D ribose 5 phosphatepseudouridine 5 phosphate forming | Uracil + ribose-5-phosphate -> H2O + Pseudouridine 5'-phosphate | cytosol_0 | 3.2.-.-, 4.2.1.70 | (SRA_RS05330 and SRA_RS09505) or unknown genes and SRA_RS04150 and unknown gene and SRA_RS02130) | -
UMP diphosphate phospho alpha D ribosyltransferase | Uracil + PRPP -> PPi + H+ + UMP | cytosol_0 | 2.4.2.9 | (SRA_RS04160 or SRA_RS02305) and SRA_RS04160 | -
deoxyuridine:orthophosphate 2-deoxy-D-ribosyltransferase | Phosphate + Deoxyuridine <-> Uracil + deoxyribose-1-phosphate | cytosol_0 | 2.4.2.1, 2.4.2.23, 2.4.2.3 | (SRA_RS05715 or SRA_RS05730) or SRA_RS05240 | -
Cytidine:orthophosphate alpha-D-ribosyltransferase | Phosphate + Cytidine <-> Cytosine + Ribose 1-phosphate | cytosol_0 | 2.4.2.2 | SRA_RS05240 | -
dTTP:cytidine 5'-phosphotransferase | TTP + Cytidine <-> CMP + H+ + dTDP | cytosol_0 | 2.7.1.48 | SRA_RS06770 | -
ATP:dTMP phosphotransferase | ATP + H+ + dTMP <-> ADP + dTDP | cytosol_0 | 2.7.4.12, 2.7.4.13, 2.7.4.9 | SRA_RS02360 | -
dATP:cytidine 5'-phosphotransferase | dATP + Cytidine <-> CMP + H+ + dADP | cytosol_0 | 2.7.1.48 | SRA_RS06770 | -
NADPH oxidized thioredoxin oxidoreductase | NADPH + H+ + trdox <-> NADP + trdrd | cytosol_0 | 1.6.4.5, 1.8.1.9 | SRA_RS00590 or SRA_RS04215 | -
2 Deoxyuridine 5 triphosphate oxydized thioredoxin 2 oxidoreductase | CTP + trdrd -> H2O + dCTP + trdox | cytosol_0 | 1.17.4.2 | SRA_RS08610 | -
2 Deoxyuridine 5 triphosphate oxydized thioredoxin 2 oxidoreductase | UTP + trdrd -> H2O + dUTP + trdox | cytosol_0 | 1.17.4.2 | SRA_RS08610 | -
dUTP nucleotidohydrolase | H2O + dUTP -> PPi + 2 H+ + dUMP | cytosol_0 | 3.6.1.19, 3.6.1.23 | SRA_RS07915 | -
ATP:deoxyuridine 5'-phosphotransferase | ATP + Deoxyuridine <-> ADP + H+ + dUMP | cytosol_0 | 2.7.1.21 | SRA_RS05070 | -
2 Deoxyuridine 5 monophosphate phosphohydrolase | H2O + dUMP -> Phosphate + Deoxyuridine | cytosol_0 | 3.1.3.5 | SRA_RS05600 | -
5,10-Methylenetetrahydrofolate:dUMP C-methyltransferase | 5-10-Methylenetetrahydrofolate + dUMP -> dTMP + Dihydrofolate | cytosol_0 | 2.1.1.45 | SRA_RS04495 | -
Thymidylate 5'-phosphohydrolase | H2O + dTMP -> Phosphate + Thymidine | cytosol_0 | 3.1.3.35, 3.1.3.5 | SRA_RS05600 | -
ATP:thymidine 5'-phosphotransferase | ATP + Thymidine <-> ADP + H+ + dTMP | cytosol_0 | 2.7.1.21 | SRA_RS05070 | -
2 Deoxyuridine 5 diphosphate oxidized thioredoxin 2 oxidoreductase | UDP + trdrd -> H2O + dUDP + trdox | cytosol_0 | 1.17.4.1 | SRA_RS06840 and SRA_RS00045 and SRA_RS06835 | -
2'-Deoxycytidine 5'-monophosphate phosphohydrolase | H2O + dCMP -> Phosphate + Deoxycytidine | cytosol_0 | 3.1.3.-, 3.1.3.5 | SRA_RS05600 | -
Deoxycytidine aminohydrolase | H2O + H+ + Deoxycytidine -> NH3 + Deoxyuridine | cytosol_0 | 3.5.4.14, 3.5.4.5 | SRA_RS05230 | -
dCMP aminohydrolase | H2O + H+ + dCMP -> NH3 + dUMP | cytosol_0 | 3.5.4.12 | SRA_RS01005 | -
(S)-Dihydroorotate amidohydrolase | H2O + S-Dihydroorotate <-> H+ + N-Carbamoyl-L-aspartate | cytosol_0 | 3.5.2.3 | SRA_RS05605 | -
2',3'-Cyclic CMP 3'-nucleotidohydrolase | H2O + 2',3'-Cyclic CMP -> H+ + 3'-CMP | cytosol_0 | 3.1.4.16 | SRA_RS06410 | -
Cytidine-5'-monophosphate phosphohydrolase | H2O + CMP -> Phosphate + Cytidine | cytosol_0 | 3.1.3.5, 3.1.3.91 | SRA_RS05600 | -
GTP:cytidine 5'-phosphotransferase | GTP + Cytidine <-> GDP + CMP + H+ | cytosol_0 | 2.7.1.-, 2.7.1.48 | SRA_RS06770 | -
ATP:cytidine 5'-phosphotransferase | ATP + Cytidine <-> ADP + CMP + H+ | cytosol_0 | 2.7.1.-, 2.7.1.213, 2.7.1.48 | SRA_RS06770 | -
UTP:cytidine 5'-phosphotransferase | UTP + Cytidine <-> UDP + CMP + H+ | cytosol_0 | 2.7.1.48 | SRA_RS06770 | -
Cytidine aminohydrolase | H2O + H+ + Cytidine -> NH3 + Uridine | cytosol_0 | 3.5.4.5 | SRA_RS05230 | -
2',3'-Cyclic UMP 3'-nucleotidohydrolase | H2O + 2',3'-Cyclic UMP -> H+ + 3'-UMP | cytosol_0 | 3.1.4.16 | SRA_RS06410 | -
UTP L glutamine amido ligase ADP forming | H2O + ATP + L-Glutamine + UTP -> ADP + Phosphate + L-Glutamate + CTP + 2 H+ | cytosol_0 | 6.3.4.2 | SRA_RS09460 | -
UTP:ammonia ligase(ADP-forming) | ATP + NH3 + UTP <-> ADP + Phosphate + CTP + 2 H+ | cytosol_0 | 6.3.4.2 | SRA_RS09460 | -
hydrogen carbonate L glutamine amido ligase ADP forming carbamate phosphorylating | H2O + 2 ATP + L-Glutamine + H2CO3 -> 2 ADP + Phosphate + L-Glutamate + 2 H+ + Carbamoylphosphate | cytosol_0 | 6.3.5.5 | SRA_RS04170 and SRA_RS04175 | -
Carbamoyl-phosphate:L-aspartate carbamoyltransferase | L-Aspartate + Carbamoylphosphate -> Phosphate + H+ + N-Carbamoyl-L-aspartate | cytosol_0 | 2.1.3.2 | SRA_RS04165 | -
S dihydroorotate NAD plus oxidoreductase | NAD + S-Dihydroorotate -> Orotate + NADH + H+ | cytosol_0 | 1.3.1.14, 1.3.3.2 | unknown gene | -
Orotidine 5 phosphate diphosphate phospho alpha D ribosyl transferase | PRPP + Orotate -> PPi + H+ + Orotidylic acid | cytosol_0 | 2.4.2.10 | SRA_RS05635 | -
orotidine 5 phosphate carboxy lyase UMP forming | H+ + Orotidylic acid -> CO2 + UMP | cytosol_0 | 4.1.1.23 | SRA_RS05640 | -

Subsystem: Pyrimidine metabolism